1262769.0 (lanl/friendlyNets): Nicotinate and nicotinamide metabolism
Organism: Clostridium sp. CAG:1013
11 reactions and 7 genes.
The model file names no subsystems; reactions are grouped by the subsystem or pathway that their identifiers have in BiGG, VMH, KEGG or MetaCyc, so a group may be only a fragment of its pathway.

1. Nicotinamide ribonucleotide phosphohydrolase, EC 3.1.3.5
   Nicotinamide ribonucleotide + H2O -> N-Ribosylnicotinamide + Phosphate  (cytosol)
   Genes: CCX37305.1

2. N-Ribosylnicotinamide:orthophosphate ribosyltransferase, EC 2.4.2.1
   Phosphate + N-Ribosylnicotinamide <-> H+ + Nicotinamide + Ribose 1-phosphate  (cytosol)
   Genes: CCX38065.1

3. Nicotinamide amidohydrolase, EC 3.5.1.19, 3.5.1.4
   Nicotinamide + H2O -> Niacin + NH3  (cytosol)
   Genes: CCX37664.1

4. nicotinic acid mononucleotide pyrophosphorylase, EC 2.4.2.11, 6.3.4.21
   H2O + ATP + PRPP + Niacin -> ADP + Phosphate + PPi + H+ + Nicotinate ribonucleotide  (cytosol)
   Genes: CCX37456.1

5. Nicotinate D-ribonucleotide phosphohydrolase, EC 3.1.3.5
   Nicotinate ribonucleotide + H2O -> Nicotinate D-ribonucleoside + Phosphate  (cytosol)
   Genes: CCX37305.1

6. Nicotinate D-ribonucleoside:orthophosphate ribosyltransferase, EC 2.4.2.1
   Phosphate + Nicotinate D-ribonucleoside <-> H+ + Niacin + Ribose 1-phosphate  (cytosol)
   Genes: CCX38065.1

7. Nicotinate D-ribonucleotide:diphosphate phosphoribosyltransferase, EC 2.4.2.11
   PPi + Nicotinate ribonucleotide <-> PRPP + Niacin  (cytosol)
   Genes: CCX37456.1

8. Nicotinamide-D-ribonucleotide amidohydrolase, EC 3.5.1.42
   H2O + Nicotinamide ribonucleotide <-> NH3 + Nicotinate ribonucleotide  (cytosol)
   Genes: CCX38443.1

9. ATP:NAD+ 2'-phosphotransferase, EC 2.7.1.23
   ATP + NAD -> NADP + ADP + H+  (cytosol)
   Genes: CCX37496.1

10. deamido-NAD+:ammonia ligase (AMP-forming), EC 6.3.1.5, 6.3.5.1
   Deamido-NAD + ATP + NH3 -> NAD + PPi + AMP + 2 H+  (cytosol)
   Genes: CCX38438.1

11. NADP+ 2'-phosphohydrolase, EC 3.1.3.-, 3.1.3.2
   H2O + NADP -> NAD + Phosphate  (cytosol)